iWV1213 (ModelSEED/ModelSEEDDatabase): Inositol phosphate metabolism
Organism: an organism or community that the file does not name
13 reactions and 20 genes.

reaction | equation | compartment | EC | gene rule | PMID
r213 | CDP-diacylglycerols + myo-inositol => CMP + 1-phosphatidyl-1D-myo-inositols | periplasm | 2.7.8.11 | MC111753 | -
r219 | ATP + 1-phosphatidyl-1D-myo-inositols => ADP + 1-phosphatidyl-1D-myo-inositol 4-phosphates | periplasm | 2.7.1.67 | MC46186 or MC177820 | -
r214 | alpha-D-glucose 6-phosphate => 1D-myo-inositol 3-phosphate | cytoplasm | 5.5.1.4 | MC139095 | -
r215 | 1D-myo-inositol 3-phosphate => phosphate + myo-inositol | cytoplasm | 3.1.3.25 | MC164170 | -
r216 | NAD(+) + myo-inositol => NADH + 2-keto-myo-inositol | cytoplasm | 1.1.1.18 | MC155020 | -
r217 | ATP + 1-phosphatidyl-1D-myo-inositols => ADP + 1-phosphatidyl-1D-myo-inositol 3-phosphates | cytoplasm | 2.7.1.137 | MC104628 | -
r218 | ATP + 1-phosphatidyl-1D-myo-inositols => ADP + 1-phosphatidyl-1D-myo-inositol 4-phosphates | cytoplasm | 2.7.1.67 | MC134344 or MC127245 or MC120581 | -
r220 | ATP + 1-phosphatidyl-1D-myo-inositol 4-phosphates => ADP + 1-phosphatidyl-1D-myo-inositol 4,5-bisphosphates | cytoplasm | 2.7.1.68 | MC127738 or MC51349 or MC127848 or MC118314 | -
r224 | H2O + 1-phosphatidyl-1D-myo-inositol 4,5-bisphosphates => phosphate + 1-phosphatidyl-1D-myo-inositol 4-phosphates | cytoplasm | 3.1.3.36 | MC114111 | -
r221 | ATP + 1-phosphatidyl-1D-myo-inositol 4-phosphates => ADP + 1-phosphatidyl-1D-myo-inositol 4,5-bisphosphates | mitochondrion | 2.7.1.68 | MC127738 or MC127848 | -
r222 | H2O + 1D-myo-inositol 1,4,5-trisphosphate => 1D-myo-inositol 1,4-bisphosphate + phosphate | periplasm | 3.1.3.56 | MC139348 or MC106243 | -
r223 | H2O + 1-phosphatidyl-1D-myo-inositol 4,5-bisphosphates => 1-phosphatidyl-1D-myo-inositol 4-phosphates + phosphate | periplasm | 3.1.3.36 | MC35530 or MC117152 | -
r225 | myo-inositol + oxygen => H2O + D-glucuronate | extracellular | 1.13.99.1 | MC171785 | -